Path2Models BMID000000140844: Phenylalanine metabolism
Organism: Owenweeksia hongkongensis (strain DSM 17368 / JCM 12287 / NRRL B-23963)
16 reactions and 32 genes.
The model assigns no subsystems; reactions are grouped by the KEGG pathway of their KEGG reaction, so a group may be only a fragment of its pathway. Arrows are two-way because the pipeline did not curate directions.

- 2-oxoglutarate + L-phenylalanine <=> keto-phenylpyruvate + L-glutamate in the intracellular. L-Phenylalanine:2-oxoglutarate aminotransferase (EC 2.6.1.1, 2.6.1.24, 2.6.1.42, 2.6.1.5, 2.6.1.57, 2.6.1.58, 2.6.1.60, 2.6.1.7, 2.6.1.9), encoded by Oweho_3494 or Oweho_0353 or Oweho_1038 or Oweho_1503 or MetaCyc_GHWV_353_MONOMER or MetaCyc_GHWV_1038_MONOMER or MetaCyc_GHWV_1503_MONOMER or MetaCyc_GHWV_2597_MONOMER.
- CO(2) + (2-hydroxyphenyl)acetate <=> keto-phenylpyruvate + dioxygen in the intracellular. Phenylpyruvate:oxygen oxidoreductase (hydroxylating,decarboxylating) (EC 1.13.11.27), encoded by Oweho_2014 or MetaCyc_GHWV_2013_MONOMER.
- dioxygen + L-phenylalanine <=> CO(2) + 2-phenylacetamide in the intracellular. L-Phenylalanine:oxygen 2-oxidoreductase (decarboxylating) (EC 1.11.1.21, 1.11.1.7), encoded by Oweho_1116 or Oweho_1683.
- H2O + 2-(1,2-epoxy-1,2-dihydrophenyl)acetyl-CoA + NADP(+) <=> H(+) + dioxygen + phenylacetyl-CoA(4-) + NADPH in the intracellular. phenylacetyl-CoA:oxygen oxidoreductase (1,2-epoxidizing) (EC 1.14.13.149), encoded by Oweho_2261 or Oweho_2263 or Oweho_2264 or Oweho_2267 or Oweho_2268 or MetaCyc_GHWV_2267_MONOMER.
- H2O + dioxygen + L-phenylalanine <=> NH4(+) + keto-phenylpyruvate + hydrogen peroxide in the intracellular. L-Phenylalanine:oxygen oxidoreductase (deaminating) (EC 1.4.3.2), encoded by Oweho_0353 or Oweho_1038 or Oweho_1503 or Oweho_3494.
- H2O + NAD(+) + L-phenylalanine <=> H(+) + NADH(2-) + NH4(+) + keto-phenylpyruvate in the intracellular. L-phenylalanine:NAD+ oxidoreductase (deaminating) (EC 1.4.1.20, 1.4.1.9), encoded by Oweho_0353 or Oweho_1038 or Oweho_1503 or Oweho_3494.
- H(+) + NADH(2-) + 3-oxoadipyl-CoA(5-) <=> 3-hydroxyadipyl-CoA + NAD(+) in the intracellular. (S)-3-hydroxyacyl-CoA:NAD+ oxidoreductase (EC 1.1.1.157, 1.1.1.35), encoded by Oweho_0631 or Oweho_2257 or MetaCyc_GHWV_631_MONOMER or MetaCyc_GHWV_1622_MONOMER or MetaCyc_GHWV_2256_MONOMER.
- H(+) + NADH(2-) + phenylacetaldehyde <=> 2-phenylethanol + NAD(+) in the intracellular. Phenylethylalcohol:NAD+ oxidoreductase (EC 1.1.1.1, 1.1.1.90), encoded by MetaCyc_GHWV_979_MONOMER or MetaCyc_GHWV_2031_MONOMER.
- H(+) + NADH(2-) + acetyl-CoA(4-) <=> CoA + acetaldehyde + NAD(+) in the intracellular. acetaldehyde:NAD+ oxidoreductase (CoA-acetylating) (EC 1.2.1.10), no gene assigned.
- pyruvate + L-phenylalanine <=> keto-phenylpyruvate + L-alanine zwitterion in the intracellular. L-phenylalanine:pyruvate aminotransferase (EC 2.6.1.58), encoded by Oweho_0353 or Oweho_1038 or Oweho_1503 or Oweho_3494.
- diphosphate(3-) + AMP + phenylacetyl-CoA(4-) <=> CoA + ATP + phenylacetate in the intracellular. Phenylacetate:CoA ligase (EC 6.2.1.-, 6.2.1.30), encoded by Oweho_1231 or MetaCyc_GHWV_1231_MONOMER.
- oxepin-CoA <=> 2-(1,2-epoxy-1,2-dihydrophenyl)acetyl-CoA in the intracellular. 2-(1,2-epoxy-1,2-dihydrophenyl)acetyl-CoA isomerase (EC 5.3.3.18), encoded by Oweho_2259 or MetaCyc_GHWV_2258_MONOMER.
- H2O + oxepin-CoA <=> 3-oxo-5,6-dehydrosuberyl-CoA semialdehyde in the intracellular. 2-oxepin-2(3H)-ylideneacetyl-CoA hydrolyase (EC 3.7.1.16), encoded by Oweho_2236 or MetaCyc_GHWV_2235_MONOMER.
- H2O + 3-oxo-5,6-dehydrosuberyl-CoA semialdehyde + NADP(+) <=> 2 H(+) + 3-oxo-5,6-dehydrosuberyl-CoA + NADPH in the intracellular. 3-oxo-5,6-dehydrosuberyl-CoA semialdehyde:NADP+ oxidoreductase (EC 1.17.1.7), encoded by Oweho_2236 or MetaCyc_GHWV_2235_MONOMER.
- CoA + 3-oxo-5,6-dehydrosuberyl-CoA <=> acetyl-CoA(4-) + 2,3-didehydroadipoyl-CoA in the intracellular. R09839, encoded by Oweho_2259.
- H2O + 2-Hydroxy-2,4-pentadienoate <=> 4-hydroxy-2-oxopentanoate in the intracellular. R02601 (EC 4.2.1.-, 4.2.1.80), encoded by MetaCyc_GHWV_998_MONOMER.